AGORA 1.03 Bacillus halodurans C-125: Plant polysaccharide degradation
Organism: Bacillus halodurans C-125
7 reactions and 10 genes.

1. arabinotriose arabinosidase
   Arabinotriose + 2 H2O → 3 L-arabinose  (extracellular space)
   Genes: g.598.peg.1668 or g.598.peg.1426

2. Alpha-galactosidase (EC 3.2.1.22)
   H2O + mannotriose (beta-1,4) ⇌ D-Galactose + Melibiose  (cytosol)
   Genes: g.598.peg.1041 or g.598.peg.1830 or g.598.peg.1088

3. a-galactosidase (stachyose)
   H2O + Stachyose ⇌ D-Galactose + Raffinose  (cytosol)
   Genes: g.598.peg.1830 or g.598.peg.1041 or g.598.peg.1088

4. Raffinose galactohydrolase, EC 3.2.1, 3.2.1.22
   H2O + Raffinose → D-Galactose + Sucrose  (cytosol)
   Genes: g.598.peg.1830 or g.598.peg.1041 or g.598.peg.1088

5. sucrose hydrolyzing enzyme, EC 2.4.1.10, 2.4.1.4, 2.4.1.9
   H2O + Sucrose → D-Fructose + D-glucose  (cytosol)
   Genes: g.598.peg.2342 or (g.598.peg.4098 or g.598.peg.4118 or g.598.peg.4112)

6. raffinose hydrolyzing enzyme, EC 3.2.1.26
   H2O + Raffinose → D-Fructose + Melibiose  (cytosol)
   Genes: g.598.peg.1902

7. a-galactosidase (melibiose), EC 3.2.1.22
   H2O + Melibiose → D-Galactose + D-glucose  (cytosol)
   Genes: g.598.peg.1088 or g.598.peg.1041 or g.598.peg.1830

Genes: g.598.peg.1668, g.598.peg.1426, g.598.peg.1088, g.598.peg.1041, g.598.peg.1830, g.598.peg.1902, g.598.peg.2342, g.598.peg.4098, g.598.peg.4118, g.598.peg.4112